Alternate Carbon Metabolism in Nitrosospira briensis C-128
Subsystem of KBase model GCF_000619905.2, a genome-scale metabolic model of Nitrosospira briensis C-128. It holds 5 reactions and 6 genes.
The model file names no subsystems; reactions are grouped by the subsystem or pathway that their identifiers have in BiGG, VMH, KEGG or MetaCyc, so a group may be only a fragment of its pathway.

1. Lactose galactohydrolase, EC 3.2.1.108, 3.2.1.23
   H2O + LACT <-> D-Glucose + Galactose  (cytosol)
   Genes: F822_RS12905
   KEGG R06114

2. Acetyl-CoA:maltose O-acetyltransferase, EC 2.3.1.79
   Acetyl-CoA + Maltose -> CoA + Acetyl-maltose  (cytosol)
   Genes: F822_RS01690
   KEGG R06251

3. Glycolate oxidase
   Glycolate + Ubiquinone-8 <-> Glyoxalate + Ubiquinol-8  (cytosol)
   Genes: F822_RS07280 and F822_RS06605 and F822_RS07275 and F822_RS07270

4. Glycolate oxidase
   Glycolate + Menaquinone 8 -> Glyoxalate + Menaquinol 8  (cytosol)
   Genes: F822_RS07280 and F822_RS06605 and F822_RS07275 and F822_RS07270

5. Glycolate oxidase
   Glycolate + 2-Demethylmenaquinone 8 -> Glyoxalate + 2-Demethylmenaquinol 8  (cytosol)
   Genes: F822_RS07275 and F822_RS06605 and F822_RS07270 and F822_RS07280